Pathway: Glycerolipid metabolism - Chlamydia trachomatis E/11023
KEGG pathway ctg00561
Organism: Chlamydia trachomatis E/11023 (Prokaryotes > Bacteria > Chlamydiota > Chlamydia)
The steps and any description are KEGG's general ones. This genome's genes are matched to them by orthology.
Class: Metabolism > Lipid metabolism

Triacylglycerol biosynthesis (module M00089, partly present):
Step 1: sn-Glycerol 3-phosphate => 1-Acyl-sn-glycerol 3-phosphate. sn-Glycerol 3-phosphate + Acyl-CoA <=> 1-Acyl-sn-glycerol 3-phosphate + CoA (R00851, EC 2.3.1.15). Catalysed by glycerol-3-phosphate O-acyltransferase: E11023_04285.
Step 2: 1-Acyl-sn-glycerol 3-phosphate => Phosphatidate. Phosphatidate + CoA <=> 1-Acyl-sn-glycerol 3-phosphate + Acyl-CoA (R02241, EC 2.3.1.51). Catalysed by 1-acyl-sn-glycerol-3-phosphate acyltransferase: E11023_02380, E11023_04100.
Step 3: Phosphatidate => 1,2-Diacyl-sn-glycerol. Reaction R02239. No gene is listed for this step.
Step 4: 1,2-Diacyl-sn-glycerol => Triacylglycerol. Reaction R02251. No gene is listed for this step.

Further reactions:
- Acyl-[acyl-carrier protein] => Acyl phosphate. Acyl-[acyl-carrier protein] + Orthophosphate <=> Acyl phosphate + Acyl-carrier protein (R12240, EC 2.3.1.274). Catalysed by phosphate acyltransferase: E11023_04305.
